Drug metabolism - other enzymes in Porphyromonas gingivalis
Subsystem of 837.134 (emmamglass/reconstructor), a genome-scale metabolic model of Porphyromonas gingivalis. It holds 9 reactions and 10 genes.
The model file names no subsystems; reactions are grouped by the subsystem or pathway that their identifiers have in BiGG, VMH, KEGG or MetaCyc, so a group may be only a fragment of its pathway.
Identifiers like pgi:PG_0792 are KEGG genes, often of other species, which seem to stand in for this genome's matching genes.

reaction | equation | compartment | EC | gene rule | PMID
rxn11766_c: 6-Methylthiopurine 5'-Monophosphate Ribonucleotide:Diphosphate Phospho-D-Ribosyltransferase | PRPP + 6-Methylmercaptopurine <=> 6-Methylthioinosine-5'-monophosphate + PPi + H+ | cytosol | 2.4.2.8 | pgi:PG_0792 | -
rxn11765_c: 6-Thioinosine 5'-Monophosphate:Diphosphate Phospho-D-Ribosyltransferase | Mercaptopurine + PRPP <=> 6-Thioinosine 5'-monophosphate + PPi + H+ | cytosol | 2.4.2.8 | pgi:PG_0792 | -
rxn11768_c: 6-thioinosine 5'-monophosphate:NAD+ oxidoreductase | H2O + NAD + 6-Thioinosine 5'-monophosphate <=> 6-Thioxanthine 5'-monophosphate + NADH + H+ | cytosol | 1.1.1.205 | tko:TK0194 or pgi:PG_0523 or mig:Metig_1011 | -
rxn11772_c: 6-Thioxanthine 5'-Monophosphate:L-Glutamine Amido-Ligase (Amp-Forming) | 6-Thioxanthine 5'-monophosphate + H2O + ATP + L-Glutamine <=> 6-Thioguanosine monophosphate + PPi + AMP + L-Glutamate + 3 H+ | cytosol | 6.3.5.2 | pgi:PG_0589 | -
rxn11773_c: 6-Thioguanosine Monophosphate:Diphosphate Phospho-D-Ribosyltransferase | Thioguanine + PRPP <=> PPi + H+ + 6-Thioguanosine monophosphate | cytosol | 2.4.2.8 | pgi:PG_0792 | -
rxn11761_c: ATP:5-fluorodeoxyuridine 5'-phosphotransferase | Floxuridine + ATP <=> 5-Fluorodeoxyuridine monophosphate + ADP + H+ | cytosol | 2.7.1.21 | pgi:PG_0925 | -
rxn11749_c: 5'-deoxy-5-fluorocytidine aminohydrolase | 5'-Deoxy-5-fluorocytidine + H2O + H+ <=> Doxifluridine + NH3 | cytosol | 3.5.4.5 | pgi:PG_0030 | -
rxn11757_c: 5-fluorouridine:phosphate alpha-D-ribosyltransferase | 5-FU + Ribose 1-phosphate => 5-Fluorouridine + Phosphate | cytosol | 2.4.2.3 | pgi:PG_1371 | -
rxn11760_c: ATP:5-fluorouridine 5'-phosphotransferase | 5-Fluorouridine + ATP <=> 5-Fluorouridine monophosphate + ADP + H+ | cytosol | 2.7.1.48 | pgi:PG_1781 or pgt:PGTDC60_0557 | -